One subsystem of AGORA2 Streptococcus agalactiae MRI Z1 023, a genome-scale metabolic model of Streptococcus agalactiae MRI Z1 023, version 2.01: 8 reactions and 6 genes.

1. geranylgeranyltranstransferase, EC 2.5.1.81
   2-trans,6-trans,10-trans-geranylgeranyl diphosphate(3-) + Isopentenyl diphosphate => all-trans-Pentaprenyl diphosphate + Diphosphate  (cytosol)
   Genes: SAG0141_RS115975

2. trans-pentaprenyltranstransferase, EC 2.5.1.90
   Isopentenyl diphosphate + all-trans-Pentaprenyl diphosphate => all-trans-Hexaprenyl diphosphate + Diphosphate  (cytosol)
   Genes: SAG0141_RS115975

3. trans-hexaprenyltranstransferase, EC 2.5.1.30
   all-trans-Hexaprenyl diphosphate + Isopentenyl diphosphate => all-trans-Heptaprenyl diphosphate + Diphosphate  (cytosol)
   Genes: unknown gene and SAG0141_RS115975

4. all-trans-Heptaprenyltransferase, EC 2.5.1.90
   all-trans-Heptaprenyl diphosphate + Isopentenyl diphosphate => all-trans-Octaprenyl diphosphate + Diphosphate  (cytosol)

5. dimethylallyl-diphosphate:leachianone-G 2-dimethylallyltransferase
   Dimethylallyl diphosphate + Leachianone G <=> Diphosphate + Sophoraflavanone G  (cytosol)
   Genes: SAG0141_RS116685

6. 2-C-methyl-D-erythritol 4-phosphate cytidylyltransferase, EC 2.7.7.60
   2-C-methyl-D-erythritol 4-phosphate + CTP + H+ => 4-(cytidine 5-diphospho)-2-C-methyl-D-erythritol + Diphosphate  (cytosol)
   Genes: WP_001865311.1 or SAG0141_RS119205

7. 4-(cytidine 5-diphospho)-2-C-methyl-D-erythritol kinase, EC 2.7.1.148
   4-(cytidine 5-diphospho)-2-C-methyl-D-erythritol + ATP => 2-phospho-4-(cytidine 5-diphospho)-2-C-methyl-D-erythritol + ADP + H+  (cytosol)
   Genes: SAG0141_RS114070

8. S-prenyl-L-cysteine:oxygen oxidoreductase
   H2O + O2 + Prenyl-L-cysteine => L-cysteine + Hydrogen peroxide + Prenal  (cytosol)
   Genes: WP_000438899.1

Subsystem: Terpenoid backbone biosynthesis